AGORA 1.03 Clostridium sp. 7_2_43FAA: Fructose and mannose metabolism
Organism: Clostridium sp. 7_2_43FAA
6 reactions and 8 genes.

reaction | equation | compartment | EC | gene rule | PMID
D-Fructose 1-Phosphate D-Glyceraldehyde-3-Phosphate-Lyase | D-Fructose 1-phosphate <-> Dihydroxyacetone phosphate + D-Glyceraldehyde | cytosol | 4.1.2.13 | 457396.3.peg.324 | -
mannitol-1-phosphate 5-dehydrogenase | D-Mannitol 1-phosphate + NAD+ <-> D-Fructose 6-phosphate + H+ + NADH | cytosol | 1.1.1.17 | 457396.3.peg.1630 | -
Mannose-6-Phosphate Isomerase | D-Mannose 6-phosphate <-> D-Fructose 6-phosphate | cytosol | 5.3.1.8 | 457396.3.peg.53 | -
Mannose-1-Phosphate Guanylyltransferase (GDP) | GDP + H+ + D-Mannose 1-phosphate -> GDP-alpha-D-mannose(2-) + phosphate | cytosol | 2.7.7.22 | 457396.3.peg.2016 or 457396.3.peg.238 | -
xylose isomerase | D-glucose <-> D-Fructose | cytosol | 5.3.1.5 | 457396.3.peg.3122 | -
Hexokinase (D-Fructose:ATP) | ATP + D-Fructose -> ADP + D-Fructose 6-phosphate + H+ | cytosol | 2.7.1.1, 2.7.1.4 | 457396.3.peg.2264 or 457396.3.peg.440 | -